Cecum.out.p_ctg.gfa.seq.fa.len.circular.fa.009 (ParkinsonLab/ChickenGIT_modeling): formaldehyde assimilation I (serine pathway)
Organism: an organism or community that the file does not name
4 reactions and 2 genes.

reaction | equation | compartment | EC | gene rule | PMID
2-phospho-D-glycerate hydro-lyase (phosphoenolpyruvate-forming) | 2-Phospho-D-glycerate ⇌ H2O + Phosphoenolpyruvate | cytosol | 4.2.1.11 | Cecum_out_p_ctg_gfa_seq_fa_len_circular__260889_259726 | -
2,3-bisphospho-D-glycerate 2-phosphohydrolase | H2O + DPG → Phosphate + 2 H+ + 3-Phosphoglycerate | cytosol | 5.4.2.11, 3.1.3.13 | - | -
2-Phospho-D-glycerate 2,3-phosphomutase | 2-Phospho-D-glycerate ⇌ 3-Phosphoglycerate | cytosol | 5.4.2.12 | Cecum_out_p_ctg_gfa_seq_fa_len_circular__267721_266207 | -
3-Phospho-D-erythronate hydro-lyase | 3-Phospho-D-erythronate ⇌ H2O + Phosphoenol-4-deoxy-3-tetrulosonate | cytosol | 4.2.1.11 | Cecum_out_p_ctg_gfa_seq_fa_len_circular__260889_259726 | -